Pathway: Fatty acid biosynthesis - Mesorhizobium sp. INR15
KEGG pathway meir00061
Organism: Mesorhizobium sp. INR15 (Prokaryotes > Bacteria > Alphaproteobacteria > Hyphomicrobiales)
Derived from the reference map by orthology, which does not show that the pathway is active here.
Only part of this genome's gene assignments is listed here.
Class: Metabolism > Lipid metabolism

[Reactions]
  Acetyl-[acyl-carrier protein] + Malonyl-[acyl-carrier protein] => Acetoacetyl-[acp]. Acetyl-[acyl-carrier protein] + Malonyl-[acyl-carrier protein] <=> Acetoacetyl-[acp] + CO2 + Acyl-carrier protein (R04355, EC 2.3.1.41). Catalysed by 3-oxoacyl-[acyl-carrier-protein] synthase I: fabB (GA829_00055).
  (3R)-3-Hydroxybutanoyl-[acyl-carrier protein] <=> But-2-enoyl-[acyl-carrier protein]. (3R)-3-Hydroxybutanoyl-[acyl-carrier protein] <=> But-2-enoyl-[acyl-carrier protein] + H2O (R04428, EC 4.2.1.59). Catalysed by 3-hydroxyacyl-[acyl-carrier protein] dehydratase / trans-2-decenoyl-[acyl-carrier protein] isomerase: fabA (GA829_00050).
  But-2-enoyl-[acyl-carrier protein] <=> Butyryl-[acp]. Butyryl-[acp] + NAD+ <=> But-2-enoyl-[acyl-carrier protein] + NADH + H+ (R04429, EC 1.3.1.9). Catalysed by enoyl-[acyl-carrier protein] reductase I: fabI (GA829_00060), fabI (GA829_28255).
  But-2-enoyl-[acyl-carrier protein] <=> Butyryl-[acp]. Butyryl-[acp] + NADP+ <=> But-2-enoyl-[acyl-carrier protein] + NADPH + H+ (R04430, EC 1.3.1.10). Catalysed by enoyl-[acyl-carrier protein] reductase I: fabI.
  Butyryl-[acp] + Malonyl-[acyl-carrier protein] => 3-Oxohexanoyl-[acp]. Butyryl-[acp] + Malonyl-[acyl-carrier protein] <=> 3-Oxohexanoyl-[acp] + CO2 + Acyl-carrier protein (R04952, EC 2.3.1.41). Catalysed by 3-oxoacyl-[acyl-carrier-protein] synthase I: fabB.
  (3R)-3-Hydroxyhexanoyl-[acyl-carrier protein] <=> trans-Hex-2-enoyl-[acp]. (3R)-3-Hydroxyhexanoyl-[acyl-carrier protein] <=> trans-Hex-2-enoyl-[acp] + H2O (R04954, EC 4.2.1.59). Catalysed by 3-hydroxyacyl-[acyl-carrier protein] dehydratase / trans-2-decenoyl-[acyl-carrier protein] isomerase: fabA.
  trans-Hex-2-enoyl-[acp] <=> Hexanoyl-[acp]. Hexanoyl-[acp] + NAD+ <=> trans-Hex-2-enoyl-[acp] + NADH + H+ (R04955, EC 1.3.1.9). Catalysed by enoyl-[acyl-carrier protein] reductase I: fabI.
  trans-Hex-2-enoyl-[acp] <=> Hexanoyl-[acp]. Hexanoyl-[acp] + NADP+ <=> trans-Hex-2-enoyl-[acp] + NADPH + H+ (R04956, EC 1.3.1.10). Catalysed by enoyl-[acyl-carrier protein] reductase I: fabI.
  Hexanoyl-[acp] + Malonyl-[acyl-carrier protein] => 3-Oxooctanoyl-[acp]. Hexanoyl-[acp] + Malonyl-[acyl-carrier protein] <=> 3-Oxooctanoyl-[acp] + CO2 + Acyl-carrier protein (R04957, EC 2.3.1.41). Catalysed by 3-oxoacyl-[acyl-carrier-protein] synthase I: fabB.
  (3R)-3-Hydroxyoctanoyl-[acyl-carrier protein] <=> trans-Oct-2-enoyl-[acp]. (3R)-3-Hydroxyoctanoyl-[acyl-carrier protein] <=> trans-Oct-2-enoyl-[acp] + H2O (R04537, EC 4.2.1.59). Catalysed by 3-hydroxyacyl-[acyl-carrier protein] dehydratase / trans-2-decenoyl-[acyl-carrier protein] isomerase: fabA.
  trans-Oct-2-enoyl-[acp] <=> Octanoyl-[acp]. Octanoyl-[acp] + NAD+ <=> trans-Oct-2-enoyl-[acp] + NADH + H+ (R04958, EC 1.3.1.9). Catalysed by enoyl-[acyl-carrier protein] reductase I: fabI.
  trans-Oct-2-enoyl-[acp] <=> Octanoyl-[acp]. Octanoyl-[acp] + NADP+ <=> trans-Oct-2-enoyl-[acp] + NADPH + H+ (R04959, EC 1.3.1.10). Catalysed by enoyl-[acyl-carrier protein] reductase I: fabI.
  Octanoyl-[acp] + Malonyl-[acyl-carrier protein] => 3-Oxodecanoyl-[acp]. Octanoyl-[acp] + Malonyl-[acyl-carrier protein] <=> 3-Oxodecanoyl-[acp] + CO2 + Acyl-carrier protein (R04960, EC 2.3.1.41). Catalysed by 3-oxoacyl-[acyl-carrier-protein] synthase I: fabB.
  (3R)-3-Hydroxydecanoyl-[acyl-carrier protein] <=> trans-Dec-2-enoyl-[acp]. (3R)-3-Hydroxydecanoyl-[acyl-carrier protein] <=> trans-Dec-2-enoyl-[acp] + H2O (R04535, EC 4.2.1.59). Catalysed by 3-hydroxyacyl-[acyl-carrier protein] dehydratase / trans-2-decenoyl-[acyl-carrier protein] isomerase: fabA.
  trans-Dec-2-enoyl-[acp] <=> Decanoyl-[acp]. Decanoyl-[acp] + NAD+ <=> trans-Dec-2-enoyl-[acp] + NADH + H+ (R04961, EC 1.3.1.9). Catalysed by enoyl-[acyl-carrier protein] reductase I: fabI.
  trans-Dec-2-enoyl-[acp] <=> Decanoyl-[acp]. Decanoyl-[acp] + NADP+ <=> trans-Dec-2-enoyl-[acp] + NADPH + H+ (R04962, EC 1.3.1.10). Catalysed by enoyl-[acyl-carrier protein] reductase I: fabI.
  Decanoyl-[acp] + Malonyl-[acyl-carrier protein] => 3-Oxododecanoyl-[acp]. Decanoyl-[acp] + Malonyl-[acyl-carrier protein] <=> 3-Oxododecanoyl-[acp] + CO2 + Acyl-carrier protein (R04963, EC 2.3.1.41). Catalysed by 3-oxoacyl-[acyl-carrier-protein] synthase I: fabB.
  (3R)-3-Hydroxydodecanoyl-[acyl-carrier protein] <=> trans-Dodec-2-enoyl-[acp]. (3R)-3-Hydroxydodecanoyl-[acyl-carrier protein] <=> trans-Dodec-2-enoyl-[acp] + H2O (R04965, EC 4.2.1.59). Catalysed by 3-hydroxyacyl-[acyl-carrier protein] dehydratase / trans-2-decenoyl-[acyl-carrier protein] isomerase: fabA.
  trans-Dodec-2-enoyl-[acp] <=> Dodecanoyl-[acyl-carrier protein]. Dodecanoyl-[acyl-carrier protein] + NAD+ <=> trans-Dodec-2-enoyl-[acp] + NADH + H+ (R04724, EC 1.3.1.9). Catalysed by enoyl-[acyl-carrier protein] reductase I: fabI.
  trans-Dodec-2-enoyl-[acp] <=> Dodecanoyl-[acyl-carrier protein]. Dodecanoyl-[acyl-carrier protein] + NADP+ <=> trans-Dodec-2-enoyl-[acp] + NADPH + H+ (R04725, EC 1.3.1.10). Catalysed by enoyl-[acyl-carrier protein] reductase I: fabI.
  Dodecanoyl-[acyl-carrier protein] + Malonyl-[acyl-carrier protein] => 3-Oxotetradecanoyl-[acp]. Dodecanoyl-[acyl-carrier protein] + Malonyl-[acyl-carrier protein] <=> 3-Oxotetradecanoyl-[acp] + CO2 + Acyl-carrier protein (R04726, EC 2.3.1.41). Catalysed by 3-oxoacyl-[acyl-carrier-protein] synthase I: fabB.
  (3R)-3-Hydroxytetradecanoyl-[acyl-carrier protein] <=> trans-Tetradec-2-enoyl-[acp]. (3R)-3-Hydroxytetradecanoyl-[acyl-carrier protein] <=> trans-Tetradec-2-enoyl-[acp] + H2O (R04568, EC 4.2.1.59). Catalysed by 3-hydroxyacyl-[acyl-carrier protein] dehydratase / trans-2-decenoyl-[acyl-carrier protein] isomerase: fabA.
  trans-Tetradec-2-enoyl-[acp] <=> Tetradecanoyl-[acp]. Tetradecanoyl-[acp] + NAD+ <=> trans-Tetradec-2-enoyl-[acp] + NADH + H+ (R04966, EC 1.3.1.9). Catalysed by enoyl-[acyl-carrier protein] reductase I: fabI.
  trans-Tetradec-2-enoyl-[acp] <=> Tetradecanoyl-[acp]. Tetradecanoyl-[acp] + NADP+ <=> trans-Tetradec-2-enoyl-[acp] + NADPH + H+ (R04967, EC 1.3.1.10). Catalysed by enoyl-[acyl-carrier protein] reductase I: fabI.
  Tetradecanoyl-[acp] + Malonyl-[acyl-carrier protein] => 3-Oxohexadecanoyl-[acp]. Tetradecanoyl-[acp] + Malonyl-[acyl-carrier protein] <=> 3-Oxohexadecanoyl-[acp] + CO2 + Acyl-carrier protein (R04968, EC 2.3.1.41). Catalysed by 3-oxoacyl-[acyl-carrier-protein] synthase I: fabB.
  (3R)-3-Hydroxypalmitoyl-[acyl-carrier protein] <=> trans-Hexadec-2-enoyl-[acp]. (3R)-3-Hydroxypalmitoyl-[acyl-carrier protein] <=> trans-Hexadec-2-enoyl-[acp] + H2O (R04544, EC 4.2.1.59). Catalysed by 3-hydroxyacyl-[acyl-carrier protein] dehydratase / trans-2-decenoyl-[acyl-carrier protein] isomerase: fabA.
  trans-Hexadec-2-enoyl-[acp] <=> Hexadecanoyl-[acp]. Hexadecanoyl-[acp] + NAD+ <=> trans-Hexadec-2-enoyl-[acp] + NADH + H+ (R04969, EC 1.3.1.9). Catalysed by enoyl-[acyl-carrier protein] reductase I: fabI.
  trans-Hexadec-2-enoyl-[acp] <=> Hexadecanoyl-[acp]. Hexadecanoyl-[acp] + NADP+ <=> trans-Hexadec-2-enoyl-[acp] + NADPH + H+ (R04970, EC 1.3.1.10). Catalysed by enoyl-[acyl-carrier protein] reductase I: fabI.
  Acetyl-CoA <=> Malonyl-CoA. ATP + Acetyl-CoA + HCO3- <=> ADP + Orthophosphate + Malonyl-CoA (R00742, EC 6.4.1.2). Catalysed by acetyl-CoA carboxylase, biotin carboxylase subunit: accC (GA829_23605).
  Acetyl-CoA + Malonyl-[acyl-carrier protein] => Acetoacetyl-[acp]. Acetyl-CoA + Malonyl-[acyl-carrier protein] <=> Acetoacetyl-[acp] + CoA + CO2 (R10707, EC 2.3.1.180). Catalysed by 3-oxoacyl-[acyl-carrier-protein] synthase III: fabH (GA829_24905).
  Acyl-[acyl-carrier protein] + Malonyl-[acyl-carrier protein] => 3-Oxoacyl-[acyl-carrier protein]. Acyl-[acyl-carrier protein] + Malonyl-[acyl-carrier protein] <=> 3-Oxoacyl-[acyl-carrier protein] + CO2 + Acyl-carrier protein (R02768, EC 2.3.1.41). Catalysed by 3-oxoacyl-[acyl-carrier-protein] synthase I: fabB.
  (3R)-3-Hydroxyacyl-[acyl-carrier protein] <=> trans-2,3-Dehydroacyl-[acyl-carrier protein]. (3R)-3-Hydroxyacyl-[acyl-carrier protein] <=> trans-2,3-Dehydroacyl-[acyl-carrier protein] + H2O (R10208, EC 4.2.1.59). Catalysed by 3-hydroxyacyl-[acyl-carrier protein] dehydratase / trans-2-decenoyl-[acyl-carrier protein] isomerase: fabA.
  trans-2,3-Dehydroacyl-[acyl-carrier protein] <=> Acyl-[acyl-carrier protein]. Acyl-[acyl-carrier protein] + NAD+ <=> trans-2,3-Dehydroacyl-[acyl-carrier protein] + NADH + H+ (R01403, EC 1.3.1.9). Catalysed by enoyl-[acyl-carrier protein] reductase I: fabI.
  trans-2,3-Dehydroacyl-[acyl-carrier protein] <=> Acyl-[acyl-carrier protein]. Acyl-[acyl-carrier protein] + NADP+ <=> trans-2,3-Dehydroacyl-[acyl-carrier protein] + NADPH + H+ (R01404, EC 1.3.1.10). Catalysed by enoyl-[acyl-carrier protein] reductase I: fabI.
  Hexadecanoyl-[acp] + Malonyl-[acyl-carrier protein] => 3-Oxostearoyl-[acp]. Hexadecanoyl-[acp] + Malonyl-[acyl-carrier protein] <=> 3-Oxostearoyl-[acp] + Acyl-carrier protein + CO2 (R07762, EC 2.3.1.41). Catalysed by 3-oxoacyl-[acyl-carrier-protein] synthase I: fabB.
  (2E)-Octadecenoyl-[acp] <=> Octadecanoyl-[acyl-carrier protein]. (2E)-Octadecenoyl-[acp] + NADH + H+ <=> Octadecanoyl-[acyl-carrier protein] + NAD+ (R07765, EC 1.3.1.9). Catalysed by enoyl-[acyl-carrier protein] reductase I: fabI.
  trans-Dec-2-enoyl-[acp] <=> cis-Dec-3-enoyl-[acp] (R07639, EC 5.3.3.14). Catalysed by 3-hydroxyacyl-[acyl-carrier protein] dehydratase / trans-2-decenoyl-[acyl-carrier protein] isomerase: fabA.
